# Benzoate degradation - Streptococcus suis GZ1 (serotype 2)
KEGG pathway ssw00362
Organism: Streptococcus suis GZ1 (serotype 2) (Prokaryotes > Bacteria > Bacilli > Streptococcus)
Genes are placed on KEGG's reference pathway by orthology. The organism may not use every step.
Class: Metabolism > Xenobiotics biodegradation and metabolism

[Reactions]
* 2-Hydroxymuconate <=> gamma-Oxalocrotonate (R03966, EC 5.3.2.6). Catalysed by 4-oxalocrotonate tautomerase: SSGZ1_0823.
* Acetoacetyl-CoA => Acetyl-CoA. 2 Acetyl-CoA <=> CoA + Acetoacetyl-CoA (R00238, EC 2.3.1.9). Catalysed by acetyl-CoA C-acetyltransferase: SSGZ1_1472.

[Compounds on the reference map, across all species]
Pyruvate; Acetyl-CoA; Oxaloacetate; Acetaldehyde; Catechol; Succinyl-CoA; Phenol; 4-Hydroxybenzoate; Benzoate; 2,3-Dihydroxybenzoate; 3,4-Dihydroxybenzoate; Acetoacetyl-CoA; Benzoyl-CoA; Glutaryl-CoA; Hydroquinone; 3-Hydroxybenzoate; 2-Hydroxy-2,4-pentadienoate; 2,5-Dihydroxybenzoate; 2-Hydroxymuconate semialdehyde; 3-Oxoadipate; Crotonoyl-CoA; Pimeloyl-CoA; (S)-3-Hydroxybutanoyl-CoA; 3-Carboxy-cis,cis-muconate; 2-Carboxy-2,5-dihydro-5-oxofuran-2-acetate; Benzene; Resorcinol; 2-Maleylacetate; 3-Oxoadipyl-CoA; Glutaconyl-1-CoA; cis,cis-Muconate; 2-Hydroxymuconate; 4-Methoxybenzoate; Benzene-1,2,4-triol; 4-Hydroxybenzoyl-CoA; gamma-Oxalocrotonate; 2-Oxo-2,3-dihydrofuran-5-acetate; 4-Hydroxy-2-oxopentanoate; 2-Pyrone-4,6-dicarboxylate; 3-Hydroxy-cis,cis-muconate; 4-Oxocyclohexanecarboxylate; cis-1,2-Dihydrobenzene-1,2-diol; 4-Carboxy-4-hydroxy-2-oxoadipate; (1E,3E)-4-Hydroxybuta-1,3-diene-1,2,4-tricarboxylate; trans-4-Hydroxycyclohexanecarboxylate; (1E)-4-Oxobut-1-ene-1,2,4-tricarboxylate; 3-Carboxy-2-hydroxymuconate semialdehyde; 4-Carboxy-2-hydroxymuconate semialdehyde; 3-Carboxy-2,5-dihydro-5-oxofuran-2-acetate; 2-Hydroxy-2-hydropyrone-4,6-dicarboxylate; Parapyruvate; 4-Methylene-2-oxoglutarate; (1R,6S)-1,6-Dihydroxycyclohexa-2,4-diene-1-carboxylate; Cyclohexa-1,5-diene-1-carbonyl-CoA; 2-Aminobenzenesulfonate; 3-Sulfocatechol; 3-Hydroxypimeloyl-CoA; 3-Oxopimeloyl-CoA; 6-Carboxyhex-2-enoyl-CoA; 6-Hydroxycyclohex-1-ene-1-carbonyl-CoA; Cyclohexa-2,5-diene-1-carbonyl-CoA; Cyclohexa-1,4-diene-1-carbonyl-CoA; Cyclohex-1-ene-1-carbonyl-CoA; 2-Hydroxycyclohexane-1-carbonyl-CoA; 2-Oxocyclohexane-1-carbonyl-CoA; 6-Oxocyclohex-1-ene-1-carbonyl-CoA; Cyclohexane-1-carboxylate; Cyclohexane-1-carbonyl-CoA; 5-Carboxy-2-pentenoyl-CoA; (S)-5-Oxo-2,5-dihydrofuran-2-acetate; 3,4-Didehydroadipyl-CoA; 3,4-Didehydroadipyl-CoA semialdehyde; 2,3-Epoxy-2,3-dihydrobenzoyl-CoA; 2,6-Dihydroxybenzoate; cis-4-Hydroxycyclohexane-1-carboxylate; 4-Oxocyclohex-2-ene-1-carboxylate; 4-Oxocyclohex-2,5-dienecarboxylate

[Related pathways]
* Glycolysis / Gluconeogenesis; Citrate cycle (TCA cycle); Tyrosine metabolism; Phenylalanine metabolism; Aminobenzoate degradation; Folate biosynthesis
